blankName (saracardoso/Metabolic_Models): Vitamin E metabolism
Organism: Homo sapiens
45 reactions and 55 genes.

- alpha-tocotrienol + H+ + NADPH + O2 => 13-hydroxy-alpha-tocotrienol + H2O + NADP+ in the cytosol. MAR06426 (EC 1.14.13.30), encoded by CYP4F11 or CYP4F22 or CYP4F2 or CYP4F8 or CYP4F3. PMID 11997390, 10191290, 12368403, 11997390, 10191290, 12368403.
- 13-hydroxy-alpha-tocotrienol + H+ + 2 NADPH + 2 O2 => 13-carboxy-alpha-tocotrienol + 3 H2O + 2 NADP+ in the cytosol. MAR06428 (EC 1.14.13.30), encoded by CYP4F11 or CYP4F22 or CYP4F2 or CYP4F8 or CYP4F3. PMID 10191290, 11997390, 12368403, 11997390, 12368403, 10191290.
- alpha-tocotrienol + H+ + NADPH + O2 => 13-hydroxy-alpha-tocotrienol + H2O + NADP+ in the endoplasmic reticulum. MAR06427 (EC 1.14.13.30), encoded by CYP4F11 or CYP4F22 or CYP4F2 or CYP4F8 or CYP4F3. PMID 11997390, 10191290, 12368403, 11997390, 10191290, 12368403. Closed in the default model.
- 13-hydroxy-alpha-tocotrienol + H+ + 2 NADPH + 2 O2 => 13-carboxy-alpha-tocotrienol + 3 H2O + 2 NADP+ in the endoplasmic reticulum. MAR06429 (EC 1.14.13.30), encoded by CYP4F11 or CYP4F22 or CYP4F2 or CYP4F8 or CYP4F3. PMID 10191290, 11997390, 12368403, 11997390, 12368403, 10191290. Closed in the default model.
- 13-carboxy-alpha-tocotrienol + ATP + CoA + 2 H2O + NAD+ => 11-carboxy-alpha-tocotrienol + AMP + 2 H+ + NADH + PPi + propanoyl-CoA in the mitochondria. MAR06432 (EC 1.1.1.35, 1.3.3.6, 2.3.1.154, 2.3.1.16, 3.1.2.2, 4.2.1.17, 5.1.99.4, 6.2.1.-), encoded by ACAA1 or HSD17B10 or HADHA or ACOX3 or ACOT7 or ACOT8 or ACOT2 or ECHS1 or SLC27A1 or HSD17B4 or BAAT or HADHB or HADH or SLC27A2 or SLC27A3 or AASDH or ACOX1 or ACSF2 or SLC27A4 or ACAA2 or ACSF3 or ACOT4 or ACOT1 or AMACR.
- 11-carboxy-alpha-tocotrienol + ATP + CoA + 2 H2O + NAD+ + O2 => 9-carboxy-alpha-tocotrienol + acetyl-CoA + AMP + 2 H+ + H2O2 + NADH + PPi in the mitochondria. MAR06433 (EC 1.1.1.35, 1.3.1.34, 1.3.3.6, 2.3.1.16, 3.1.2.2, 3.1.2.27, 4.2.1.17, 5.1.99.4, 5.3.3.8, 6.2.1.-), encoded by ACAA1 or HSD17B10 or HADHA or ACOX3 or ACOT7 or ACOT8 or DECR1 or ACOT2 or ECHS1 or SLC27A1 or HSD17B4 or BAAT or HADHB or HADH or SLC27A2 or SLC27A3 or AASDH or ACOX1 or ACSF2 or SLC27A4 or ACAA2 or ECI1 or ACSF3 or ACOT4 or ACOT1 or ECI2 or AMACR or DECR2.
- 9-carboxy-alpha-tocotrienol + ATP + CoA + 2 H2O + NAD+ => 7-carboxy-alpha-tocotrienol + AMP + 2 H+ + NADH + PPi + propanoyl-CoA in the mitochondria. MAR06434, no gene assigned.
- 7-carboxy-alpha-tocotrienol + ATP + CoA + 2 H2O + O2 => 5-carboxy-alpha-chromanol + acetyl-CoA + AMP + H+ + H2O2 + PPi in the mitochondria. MAR06435 (EC 1.1.1.35, 1.3.1.34, 1.3.3.6, 2.3.1.16, 3.1.2.2, 3.1.2.27, 4.2.1.17, 5.1.99.4, 5.3.3.8, 6.2.1.-), encoded by ACAA1 or HSD17B10 or HADHA or ACOX3 or ACOT7 or ACOT8 or DECR1 or ACOT2 or ECHS1 or SLC27A1 or HSD17B4 or BAAT or HADHB or HADH or SLC27A2 or SLC27A3 or AASDH or ACOX1 or ACSF2 or SLC27A4 or ACAA2 or ECI1 or ACSF3 or ACOT4 or ACOT1 or ECI2 or AMACR or DECR2.
- 5-carboxy-alpha-chromanol + ATP + CoA + 2 H2O + NAD+ + O2 => 3-carboxy-alpha-chromanol + AMP + 2 H+ + H2O2 + NADH + PPi + propanoyl-CoA in the mitochondria. MAR06436 (EC 1.1.1.35, 1.3.3.6, 2.3.1.154, 2.3.1.16, 3.1.2.2, 4.2.1.17, 5.1.99.4, 6.2.1.-), encoded by ACAA1 or HSD17B10 or HADHA or ACOX3 or ACOT7 or ACOT8 or ACOT2 or ECHS1 or SLC27A1 or HSD17B4 or BAAT or HADHB or HADH or SLC27A2 or SLC27A3 or AASDH or ACOX1 or ACSF2 or SLC27A4 or ACAA2 or ACSF3 or ACOT4 or ACOT1 or AMACR.
- gamma-tocotrienol + H+ + NADPH + O2 => 13-hydroxy-gamma-tocotrienol + H2O + NADP+ in the cytosol. MAR06441 (EC 1.14.13.30), encoded by CYP4F11 or CYP4F22 or CYP4F2 or CYP4F8 or CYP4F3. PMID 11997390, 10191290, 12368403, 11997390, 10191290, 12368403.
- 13-hydroxy-gamma-tocotrienol + H+ + 2 NADPH + 2 O2 => 13-carboxy-gamma-tocotrienol + 3 H2O + 2 NADP+ in the cytosol. MAR06443 (EC 1.14.13.30), encoded by CYP4F11 or CYP4F22 or CYP4F2 or CYP4F8 or CYP4F3. PMID 11997390, 10191290, 12368403, 11997390, 10191290, 12368403.
- gamma-tocotrienol + H+ + NADPH + O2 => 13-hydroxy-gamma-tocotrienol + H2O + NADP+ in the endoplasmic reticulum. MAR06442 (EC 1.14.13.30), encoded by CYP4F11 or CYP4F22 or CYP4F2 or CYP4F8 or CYP4F3. PMID 11997390, 10191290, 12368403, 11997390, 10191290, 12368403. Closed in the default model.
- 13-hydroxy-gamma-tocotrienol + H+ + 2 NADPH + 2 O2 => 13-carboxy-gamma-tocotrienol + 3 H2O + 2 NADP+ in the endoplasmic reticulum. MAR06444 (EC 1.14.13.30), encoded by CYP4F11 or CYP4F22 or CYP4F2 or CYP4F8 or CYP4F3. PMID 11997390, 10191290, 12368403, 11997390, 10191290, 12368403. Closed in the default model.
- 13-carboxy-gamma-tocotrienol + ATP + CoA + 2 H2O + NAD+ => 11-carboxy-gamma-tocotrienol + AMP + 2 H+ + NADH + PPi + propanoyl-CoA in the mitochondria. MAR06447, no gene assigned.
- 11-carboxy-gamma-tocotrienol + ATP + CoA + 2 H2O + NAD+ + O2 => 9-carboxy-gamma-tocotrienol + acetyl-CoA + AMP + 2 H+ + H2O2 + NADH + PPi in the mitochondria. MAR06448 (EC 1.1.1.35, 1.3.1.34, 1.3.3.6, 2.3.1.16, 3.1.2.2, 3.1.2.27, 4.2.1.17, 5.1.99.4, 5.3.3.8, 6.2.1.-), encoded by ACAA1 or HSD17B10 or HADHA or ACOX3 or ACOT7 or ACOT8 or DECR1 or ACOT2 or ECHS1 or SLC27A1 or HSD17B4 or BAAT or HADHB or HADH or SLC27A2 or SLC27A3 or AASDH or ACOX1 or ACSF2 or SLC27A4 or ACAA2 or ECI1 or ACSF3 or ACOT4 or ACOT1 or ECI2 or AMACR or DECR2.
- 9-carboxy-gamma-tocotrienol + ATP + CoA + 2 H2O + NAD+ => 7-carboxy-gamma-tocotrienol + AMP + 2 H+ + NADH + PPi + propanoyl-CoA in the mitochondria. MAR06450 (EC 1.1.1.35, 1.3.3.6, 2.3.1.154, 2.3.1.16, 3.1.2.2, 4.2.1.17, 5.1.99.4, 6.2.1.-), encoded by ACAA1 or HSD17B10 or HADHA or ACOX3 or ACOT7 or ACOT8 or ACOT2 or ECHS1 or SLC27A1 or HSD17B4 or BAAT or HADHB or HADH or SLC27A2 or SLC27A3 or AASDH or ACOX1 or ACSF2 or SLC27A4 or ACAA2 or ACSF3 or ACOT4 or ACOT1 or AMACR.
- 7-carboxy-gamma-tocotrienol + ATP + CoA + 2 H2O + O2 => 5-carboxy-gamma-chromanol + acetyl-CoA + AMP + H+ + H2O2 + PPi in the mitochondria. MAR06451 (EC 1.1.1.35, 1.3.1.34, 1.3.3.6, 2.3.1.16, 3.1.2.2, 3.1.2.27, 4.2.1.17, 5.1.99.4, 5.3.3.8, 6.2.1.-), encoded by ACAA1 or HSD17B10 or HADHA or ACOX3 or ACOT7 or ACOT8 or DECR1 or ACOT2 or ECHS1 or SLC27A1 or HSD17B4 or BAAT or HADHB or HADH or SLC27A2 or SLC27A3 or AASDH or ACOX1 or ACSF2 or SLC27A4 or ACAA2 or ECI1 or ACSF3 or ACOT4 or ACOT1 or ECI2 or AMACR or DECR2.
- 5-carboxy-gamma-chromanol + ATP + CoA + 2 H2O + NAD+ + O2 => AMP + gamma-carboxyethyl-hydroxychroman + 2 H+ + H2O2 + NADH + PPi + propanoyl-CoA in the mitochondria. MAR06453 (EC 1.1.1.35, 1.3.3.6, 2.3.1.154, 2.3.1.16, 3.1.2.2, 4.2.1.17, 5.1.99.4, 6.2.1.-), encoded by ACAA1 or HSD17B10 or HADHA or ACOX3 or ACOT7 or ACOT8 or ACOT2 or ECHS1 or SLC27A1 or HSD17B4 or BAAT or HADHB or HADH or SLC27A2 or SLC27A3 or AASDH or ACOX1 or ACSF2 or SLC27A4 or ACAA2 or ACSF3 or ACOT4 or ACOT1 or AMACR.
- 5-nitro-gamma-tocopherol <=> gamma-tocopheroxyl-radical + nitrite in the cytosol. MAR06459, no gene assigned. PMID 11890747, 9789014.
- gamma-tocopheroxyl-radical + H+ <=> gamma-tocopherol in the cytosol. MAR06456, no gene assigned. PMID 9789014.
- 5-nitro-gamma-tocopherol + H2O <=> gamma-tocopherol + H+ + peroxynitrite in the cytosol. MAR06460, no gene assigned. PMID 11890747.
- gamma-tocopherol + H+ + NADPH + O2 => 13-hydroxy-gamma-tocopherol + H2O + NADP+ in the cytosol. MAR06464 (EC 1.14.13.30), encoded by CYP4F11 or CYP4F22 or CYP4F2 or CYP4F8 or CYP4F3. PMID 11997390.
- 13-hydroxy-gamma-tocopherol + H+ + 2 NADPH + 2 O2 => 13-carboxy-gamma-tocopherol + 3 H2O + 2 NADP+ in the cytosol. MAR06466 (EC 1.14.13.30), encoded by CYP4F11 or CYP4F22 or CYP4F2 or CYP4F8 or CYP4F3. PMID 11997390.
- gamma-tocopheroxyl-radical + H2O => 8alpha-hydroxy-gamma-tocopherone + H+ in the cytosol. RE3636C (EC 1.3.3.6), no gene assigned. PMID 10385606, 11722951, 9789014. Closed in the default model.
- 8alpha-hydroxy-gamma-tocopherone => gamma-tocopheroxyl-radical + hydroxide in the cytosol. MAR06457, no gene assigned. PMID 10385606, 9789014, 11722951. Closed in the default model.
- gamma-tocopherol + H+ + NADPH + O2 => 13-hydroxy-gamma-tocopherol + H2O + NADP+ in the endoplasmic reticulum. MAR06465 (EC 1.14.13.30), encoded by CYP4F11 or CYP4F22 or CYP4F2 or CYP4F8 or CYP4F3. PMID 11997390. Closed in the default model.
- 13-hydroxy-gamma-tocopherol + H+ + 2 NADPH + 2 O2 => 13-carboxy-gamma-tocopherol + 3 H2O + 2 NADP+ in the endoplasmic reticulum. MAR06467 (EC 1.14.13.30), encoded by CYP4F11 or CYP4F22 or CYP4F2 or CYP4F8 or CYP4F3. PMID 11997390. Closed in the default model.
- 13-carboxy-gamma-tocopherol + ATP + CoA + 2 H2O + NAD+ + O2 => 11-carboxy-gamma-chromanol + AMP + 2 H+ + H2O2 + NADH + PPi + propanoyl-CoA in the mitochondria. MAR06470, no gene assigned.
- 11-carboxy-gamma-chromanol + ATP + CoA + 2 H2O + NAD+ + O2 => 9-carboxy-gamma-chromanol + acetyl-CoA + AMP + 2 H+ + H2O2 + NADH + PPi in the mitochondria. MAR06471 (EC 1.1.1.35, 1.3.3.6, 2.3.1.154, 2.3.1.16, 3.1.2.2, 4.2.1.17, 5.1.99.4, 6.2.1.-), encoded by ACAA1 or HSD17B10 or HADHA or ACOX3 or ACOT7 or ACOT8 or ACOT2 or ECHS1 or SLC27A1 or HSD17B4 or BAAT or HADHB or HADH or SLC27A2 or SLC27A3 or AASDH or ACOX1 or ACSF2 or SLC27A4 or ACAA2 or ACSF3 or ACOT4 or ACOT1 or AMACR.
- 9-carboxy-gamma-chromanol + ATP + CoA + 2 H2O + NAD+ + O2 => 7-carboxy-gamma-chromanol + AMP + 2 H+ + H2O2 + NADH + PPi + propanoyl-CoA in the mitochondria. MAR06472 (EC 1.1.1.35, 1.3.3.6, 2.3.1.154, 2.3.1.16, 3.1.2.2, 4.2.1.17, 5.1.99.4, 6.2.1.-), encoded by ACAA1 or HSD17B10 or HADHA or ACOX3 or ACOT7 or ACOT8 or ACOT2 or ECHS1 or SLC27A1 or HSD17B4 or BAAT or HADHB or HADH or SLC27A2 or SLC27A3 or AASDH or ACOX1 or ACSF2 or SLC27A4 or ACAA2 or ACSF3 or ACOT4 or ACOT1 or AMACR.
- 7-carboxy-gamma-chromanol + ATP + CoA + 2 H2O + NAD+ + O2 => 5-carboxy-gamma-chromanol + acetyl-CoA + AMP + 2 H+ + H2O2 + NADH + PPi in the mitochondria. MAR06473 (EC 1.1.1.35, 1.3.3.6, 2.3.1.154, 2.3.1.16, 3.1.2.2, 4.2.1.17, 5.1.99.4, 6.2.1.-), encoded by ACAA1 or HSD17B10 or HADHA or ACOX3 or ACOT7 or ACOT8 or ACOT2 or ECHS1 or SLC27A1 or HSD17B4 or BAAT or HADHB or HADH or SLC27A2 or SLC27A3 or AASDH or ACOX1 or ACSF2 or SLC27A4 or ACAA2 or ACSF3 or ACOT4 or ACOT1 or AMACR.
- alpha-tocopherol + H+ + NADPH + O2 => 13-hydroxy-alpha-tocopherol + H2O + NADP+ in the cytosol. MAR06476 (EC 1.14.13.30), encoded by CYP4F11 or CYP4F22 or CYP4F2 or CYP4F8 or CYP4F3. PMID 11997390.
- 13-hydroxy-alpha-tocopherol + H+ + 2 NADPH + 2 O2 => 13-carboxy-alpha-tocopherol + 3 H2O + 2 NADP+ in the cytosol. MAR06478 (EC 1.14.13.30), encoded by CYP4F11 or CYP4F22 or CYP4F2 or CYP4F8 or CYP4F3. PMID 11997390.
- alpha-tocopheryl hydroquinone [cytosol] + ubiquinone [mitochondria] => alpha-tocopheryl quinone [cytosol] + ubiquinol [mitochondria]. MAR06500, no gene assigned. PMID 9223282, 9223282. Closed in the default model.
- alpha-tocopherol + H+ + NADPH + O2 => 13-hydroxy-alpha-tocopherol + H2O + NADP+ in the endoplasmic reticulum. MAR06477 (EC 1.14.13.30), encoded by CYP4F11 or CYP4F22 or CYP4F2 or CYP4F8 or CYP4F3. PMID 11997390. Closed in the default model.
- 13-hydroxy-alpha-tocopherol + H+ + 2 NADPH + 2 O2 => 13-carboxy-alpha-tocopherol + 3 H2O + 2 NADP+ in the endoplasmic reticulum. MAR06479 (EC 1.14.13.30), encoded by CYP4F11 or CYP4F22 or CYP4F2 or CYP4F8 or CYP4F3. PMID 11997390. Closed in the default model.
- 13-carboxy-alpha-tocopherol + ATP + CoA + 2 H2O + NAD+ + O2 => 11-carboxy-alpha-chromanol + AMP + 2 H+ + H2O2 + NADH + PPi + propanoyl-CoA in the mitochondria. MAR06482, no gene assigned.
- 11-carboxy-alpha-chromanol + ATP + CoA + 2 H2O + NAD+ + O2 => 9-carboxy-alpha-chromanol + acetyl-CoA + AMP + 2 H+ + H2O2 + NADH + PPi in the mitochondria. MAR06484 (EC 1.1.1.35, 1.3.3.6, 2.3.1.154, 2.3.1.16, 3.1.2.2, 4.2.1.17, 5.1.99.4, 6.2.1.-), encoded by ACAA1 or HSD17B10 or HADHA or ACOX3 or ACOT7 or ACOT8 or ACOT2 or ECHS1 or SLC27A1 or HSD17B4 or BAAT or HADHB or HADH or SLC27A2 or SLC27A3 or AASDH or ACOX1 or ACSF2 or SLC27A4 or ACAA2 or ACSF3 or ACOT4 or ACOT1 or AMACR.
- 9-carboxy-alpha-chromanol + ATP + CoA + 2 H2O + NAD+ + O2 => 7-carboxy-alpha-chromanol + AMP + 2 H+ + H2O2 + NADH + PPi + propanoyl-CoA in the mitochondria. MAR06486 (EC 1.1.1.35, 1.3.3.6, 2.3.1.154, 2.3.1.16, 3.1.2.2, 4.2.1.17, 5.1.99.4, 6.2.1.-), encoded by ACAA1 or HSD17B10 or HADHA or ACOX3 or ACOT7 or ACOT8 or ACOT2 or ECHS1 or SLC27A1 or HSD17B4 or BAAT or HADHB or HADH or SLC27A2 or SLC27A3 or AASDH or ACOX1 or ACSF2 or SLC27A4 or ACAA2 or ACSF3 or ACOT4 or ACOT1 or AMACR.
- 7-carboxy-alpha-chromanol + ATP + CoA + 2 H2O + NAD+ + O2 => 5-carboxy-alpha-chromanol + acetyl-CoA + AMP + 2 H+ + H2O2 + NADH + PPi in the mitochondria. MAR06488, no gene assigned.
- alpha-tocopheryl hydroquinone + ubiquinone => alpha-tocopheryl quinone + ubiquinol in the cytosol. RE2327C (EC 1.14.99.10), no gene assigned. PMID 9223282. Closed in the default model.
- gamma-carboxyethyl-hydroxychroman + UDP-glucuronate => gamma-CEHC-glucuronide + UDP in the cytosol. MAR06490 (EC 2.4.1.17), encoded by UGT2B10 or UGT2A3 or UGT2B28 or UGT3A1 or UGT2B4 or UGT1A6 or UGT3A2 or UGT2B7 or UGT2A1 or UGT2B15 or UGT2B17 or UGT2B11 or UGT1A5 or UGT1A9 or UGT1A1 or UGT1A8 or UGT1A10 or UGT1A3 or UGT1A7 or UGT1A4. PMID 10191290. Closed in the default model.
- gamma-CEHC-glucuronide + H2O <=> gamma-carboxyethyl-hydroxychroman + glucuronate + H+ in the cytosol. MAR06492 (EC 3.2.1.31), encoded by KL or GUSB. PMID 10191290, 10191290.
- 3-carboxy-alpha-chromanol + UDP-glucuronate => alpha-CEHC-glucuronide + UDP in the cytosol. MAR06495 (EC 2.4.1.17), encoded by UGT2B10 or UGT2A3 or UGT2B28 or UGT3A1 or UGT2B4 or UGT1A6 or UGT3A2 or UGT2B7 or UGT2A1 or UGT2B15 or UGT2B17 or UGT2B11 or UGT1A5 or UGT1A9 or UGT1A1 or UGT1A8 or UGT1A10 or UGT1A3 or UGT1A7 or UGT1A4. PMID 10191290. Closed in the default model.
- alpha-CEHC-glucuronide + H2O => 3-carboxy-alpha-chromanol + glucuronate + H+ in the cytosol. MAR06496 (EC 3.2.1.31), encoded by KL or GUSB. PMID 10191290, 11818531, 11087858, 10690708. Closed in the default model.

Genes: CYP4F11, CYP4F22, CYP4F2, CYP4F8, CYP4F3, ACAA1, HSD17B10, HADHA, ACOX3, ACOT7, ACOT8, ACOT2, ECHS1, SLC27A1, HSD17B4, BAAT, HADHB, HADH, SLC27A2, SLC27A3, AASDH, ACOX1, ACSF2, SLC27A4, ACAA2, ACSF3, ACOT4, ACOT1, AMACR, DECR1, ECI1, ECI2, DECR2, UGT2B10, UGT2A3, UGT2B28, UGT3A1, UGT2B4, UGT1A6, UGT3A2, UGT2B7, UGT2A1, UGT2B15, UGT2B17, UGT2B11, UGT1A5, UGT1A9, UGT1A1, UGT1A8, UGT1A10, UGT1A3, UGT1A7, UGT1A4, KL, GUSB